Cardiolipin Biosynthesis CL(16:0/16:0/16:0/18:2(9Z,11Z)) (SMP0205873)

Organism: Homo sapiens
Category: Metabolite Pathway / Metabolic

Summary:
Cardiolipin (CL) is an important component of the inner mitochondrial membrane where it constitutes about 20% of the total lipid composition. It is essential for the optimal function of numerous enzymes that are involved in mitochondrial energy metabolism (Wikipedia). Cardiolipin biosynthesis occurs mainly in the mitochondria, but there also exists an alternative synthesis route for CDP-diacylglycerol that takes place in the endoplasmic reticulum. This second route may supplement this pathway. All membrane-localized enzymes are coloured dark green in the image. First, dihydroxyacetone phosphate (or glycerone phosphate) from glycolysis is used by the cytosolic enzyme glycerol-3-phosphate dehydrogenase [NAD(+)] to synthesize sn-glycerol 3-phosphate. Second, the mitochondrial outer membrane enzyme glycerol-3-phosphate acyltransferase esterifies an acyl-group to the sn-1 position of sn-glycerol 3-phosphate to form 1-acyl-sn-glycerol 3-phosphate (lysophosphatidic acid or LPA). Third, the enzyme 1-acyl-sn-glycerol-3-phosphate acyltransferase converts LPA into phosphatidic acid (PA or 1,2-diacyl-sn-glycerol 3-phosphate) by esterifying an acyl-group to the sn-2 position of the glycerol backbone. PA is then transferred to the inner mitochondrial membrane to continue cardiolipin synthesis. Fourth, magnesium-dependent phosphatidate cytidylyltransferase catalyzes the conversion of PA into CDP-diacylglycerol. Fifth, CDP-diacylglycerol--glycerol-3-phosphate 3-phosphatidyltransferase synthesizes phosphatidylglycerophosphate (PGP). Sixth, phosphatidylglycerophosphatase and protein-tyrosine phosphatase dephosphorylates PGP to form phosphatidylglycerol (PG). Last, cardiolipin synthase catalyzes the synthesis of cardiolipin by transferring a phosphatidyl group from a second CDP-diacylglycerol to PG. It requires a divalent metal cation cofactor.

Proteins:
Glycerol-3-phosphate dehydrogenase [NAD(+)], cytoplasmic (GPD1, P21695); 1-Acyl-sn-glycerol-3-phosphate acyltransferase epsilon (AGPAT5, Q9NUQ2); Phosphatidate cytidylyltransferase 2 (CDS2, O95674); CDP-diacylglycerol--glycerol-3-phosphate 3-phosphatidyltransferase, mitochondrial (PGS1, Q32NB8); Phosphatidylglycerophosphatase and protein-tyrosine phosphatase 1 (PTPMT1, Q8WUK0); Cardiolipin synthase (CRLS1, Q9UJA2); Glycerol-3-phosphate acyltransferase

Genes in the diagram:
GPAM

Metabolites:
CDP-DG(16:0/16:0); Coenzyme A; Cytidine monophosphate; Cytidine triphosphate; Dihydroxyacetone phosphate; Glycerol 3-phosphate; Hydrogen Ion; LysoPA(16:0/0:0); NAD; NADH; PA(16:0/16:0); PG(16:0/16:0); PGP(16:0/16:0); Phosphate; Pyrophosphate; Water

Reactions among these elements:
1. Dihydroxyacetone phosphate + NADH => Glycerol 3-phosphate + NAD; enzyme: Glycerol-3-phosphate dehydrogenase [NAD(+)], cytoplasmic (GPD1)
2. LysoPA(16:0/0:0) => PA(16:0/16:0); enzyme: Phosphatidate cytidylyltransferase 2
3. Cytidine triphosphate + PA(16:0/16:0) => Pyrophosphate + CDP-DG(16:0/16:0); enzyme: Phosphatidate cytidylyltransferase 2 (CDS2)
4. CDP-DG(16:0/16:0) => PGP(16:0/16:0); enzyme: CDP-diacylglycerol--glycerol-3-phosphate 3-phosphatidyltransferase, mitochondrial (PGS1)
5. PGP(16:0/16:0) => PG(16:0/16:0); enzyme: Phosphatidylglycerophosphatase and protein-tyrosine phosphatase 1 (PTPMT1)
6. PGP(16:0/16:0) + Water => PG(16:0/16:0) + Phosphate; enzyme: Phosphatidylglycerophosphatase and protein-tyrosine phosphatase 1 (PTPMT1)
7. CDP-DG(16:0/16:0) + Glycerol 3-phosphate => PGP(16:0/16:0) + Cytidine monophosphate; enzyme: CDP-diacylglycerol--glycerol-3-phosphate 3-phosphatidyltransferase, mitochondrial (PGS1)

References:
PMID 16678169, PMID 21173190, PMID 22409430, PMID 16460752, PMID 24549054, PMID 7772607, PMID 14702039, PMID 17974005